One subsystem of KBase model GCF_000006985.1, a genome-scale metabolic model of Chlorobaculum tepidum TLS: 16 reactions and 16 genes.
The model file names no subsystems; reactions are grouped by the subsystem or pathway that their identifiers have in BiGG, VMH, KEGG or MetaCyc, so a group may be only a fragment of its pathway.

reaction | equation | compartment | EC | gene rule | PMID
ATP:L-aspartate 4-phosphotransferase | ATP + L-Aspartate ⇌ ADP + 4-Phospho-L-aspartate | cytosol | 2.7.2.4 | CT0095 and CT2030 | -
L-Aspartate-4-semialdehyde:NADP+ oxidoreductase (phosphorylating) | NADPH + H+ + 4-Phospho-L-aspartate → NADP + Phosphate + L-Aspartate4-semialdehyde | cytosol | 1.2.1.11 | CT1928 | -
L-Homoserine:NAD+ oxidoreductase | NAD + L-Homoserine ⇌ NADH + H+ + L-Aspartate4-semialdehyde | cytosol | 1.1.1.3 | CT2030 | -
L-Homoserine:NADP+ oxidoreductase | NADP + L-Homoserine ⇌ NADPH + H+ + L-Aspartate4-semialdehyde | cytosol | 1.1.1.3 | CT2030 | -
ATP:L-homoserine O-phosphotransferase | ATP + L-Homoserine ⇌ ADP + H+ + O-Phospho-L-homoserine | cytosol | 2.7.1.39 | CT2034 | -
O-phospho-L-homoserine phosphate-lyase (adding water;L-threonine-forming) | H2O + O-Phospho-L-homoserine → Phosphate + L-Threonine | cytosol | 4.2.3.1, 4.2.99.2 | CT2035 | -
L-threonine ammonia-lyase (2-oxobutanoate-forming) | L-Threonine → NH3 + 2-Oxobutyrate | cytosol | 4.3.1.19 | - | -
L-cystathionine cysteine-lyase (deaminating; 2-oxobutanoate-forming) | H2O + Cystathionine → NH3 + L-Cysteine + 2-Oxobutyrate | cytosol | 4.4.1.1 | CT0701 | -
3-Phospho-D-glycerate:NAD+ 2-oxidoreductase | NAD + 3-Phosphoglycerate → NADH + H+ + 3-Phosphonooxypyruvate | cytosol | 1.1.1.95 | - | -
3-Phosphoserine:2-oxoglutarate aminotransferase | L-Glutamate + 3-Phosphonooxypyruvate → 2-Oxoglutarate + phosphoserine | cytosol | 2.6.1.52 | - | -
O-phospho-L-serine phosphohydrolase | H2O + phosphoserine → Phosphate + L-Serine | cytosol | 3.1.3.3 | CT0173 | -
5,10-Methylenetetrahydrofolate:glycine hydroxymethyltransferase | H2O + Glycine + 5-10-Methylenetetrahydrofolate ⇌ L-Serine + Tetrahydrofolate | cytosol | 2.1.2.1 | CT1590 | -
L-serine hydro-lyase [adding 1-C-(indol-3-yl)glycerol 3-phosphate; L-tryptophan and glyceraldehyde-3-phosphate-forming] | L-Serine + Indoleglycerol phosphate → H2O + L-Tryptophan + Glyceraldehyde3-phosphate | cytosol | 4.2.1.20 | CT0521 and CT0535 | -
S-aminomethyldihydrolipoylprotein:(6S)-tetrahydrofolate aminomethyltransferase (ammonia-forming) | Tetrahydrofolate + S-Aminomethyldihydrolipoylprotein → NH3 + 5-10-Methylenetetrahydrofolate + Dihydrolipolprotein | cytosol | 2.1.2.10 | CT1788 and CT1626 | -
dihydrolipoylprotein:NAD+ oxidoreductase | NAD + Dihydrolipolprotein ⇌ NADH + H+ + Lipoylprotein | cytosol | 1.8.1.4 | (CT1298 and CT1961) or CT1626 or (CT2123 and CT1626 and CT1625) | -
glycine:lipoylprotein oxidoreductase (decarboxylating and acceptor-aminomethylating) | Glycine + H+ + Lipoylprotein → CO2 + S-Aminomethyldihydrolipoylprotein | cytosol | 1.4.4.2 | CT2123 or CT1625 | -

Genes: CT1298, CT1961, CT1626, CT2123, CT1625, CT0095, CT2030, CT1590, CT1928, CT2034, CT0173, CT2035, CT1788, CT0701, CT0521, CT0535

Subsystem: Glycine, serine and threonine metabolism